# Fatty acid metabolism - Pongo pygmaeus (Bornean orangutan) (part 2 of 2)
KEGG pathway ppyg01212
Organism: Pongo pygmaeus (Bornean orangutan) (Eukaryotes > Animals > Mammals > Primates)
Genes are placed on KEGG's reference pathway by orthology. The organism may not use every step.

beta-Oxidation (module M00087, complete in this genome):
25. Butanoyl-CoA <=> Crotonoyl-CoA. Butanoyl-CoA + FAD <=> FADH2 + Crotonoyl-CoA (R01175, EC 1.3.3.6, 1.3.8.1, 1.3.8.7). Catalysed by acyl-CoA oxidase: ACOX1, ACOX3; butyryl-CoA dehydrogenase: ACADS; acyl-CoA dehydrogenase: ACADM; short-chain 2-methylacyl-CoA dehydrogenase: ACADSB.
26. Crotonoyl-CoA <=> (S)-3-Hydroxybutanoyl-CoA. (S)-3-Hydroxybutanoyl-CoA <=> Crotonoyl-CoA + H2O (R03026, EC 4.2.1.17). Catalysed by enoyl-CoA hydratase: ECHS1; enoyl-CoA hydratase / 3-hydroxyacyl-CoA dehydrogenase / 3,2-trans-enoyl-CoA isomerase: EHHADH; enoyl-CoA hydratase / long-chain 3-hydroxyacyl-CoA dehydrogenase: HADHA.
27. (S)-3-Hydroxybutanoyl-CoA <=> Acetoacetyl-CoA. (S)-3-Hydroxybutanoyl-CoA + NAD+ <=> Acetoacetyl-CoA + NADH + H+ (R01975, EC 1.1.1.35). Catalysed by 3-hydroxyacyl-CoA dehydrogenase: HADH; enoyl-CoA hydratase / 3-hydroxyacyl-CoA dehydrogenase / 3,2-trans-enoyl-CoA isomerase: EHHADH.
28. Acetoacetyl-CoA <=> Acetyl-CoA. 2 Acetyl-CoA <=> CoA + Acetoacetyl-CoA (R00238, EC 2.3.1.16, 2.3.1.9). Catalysed by acetyl-CoA C-acetyltransferase: ACAT1, ACAT2; acetyl-CoA acyltransferase 2: ACAA2; acetyl-CoA acyltransferase: HADHB; acetyl-CoA acyltransferase 1: ACAA1.

Fatty acid elongation in mitochondria (module M00085, complete in this genome):
1. Acyl-CoA + Acetyl-CoA => 3-Oxoacyl-CoA. Acyl-CoA + Acetyl-CoA <=> CoA + 3-Oxoacyl-CoA (R00391, EC 2.3.1.16). Catalysed by acetyl-CoA acyltransferase 2: ACAA2; acetyl-CoA acyltransferase: HADHB.
2. 3-Oxoacyl-CoA => (3S)-3-Hydroxyacyl-CoA. (3S)-3-Hydroxyacyl-CoA + NAD+ <=> 3-Oxoacyl-CoA + NADH + H+ (R01778, EC 1.1.1.211, 1.1.1.35). Catalysed by 3-hydroxyacyl-CoA dehydrogenase: HADH; enoyl-CoA hydratase / long-chain 3-hydroxyacyl-CoA dehydrogenase: HADHA.
3. (3S)-3-Hydroxyacyl-CoA => trans-2,3-Dehydroacyl-CoA. (3S)-3-Hydroxyacyl-CoA <=> trans-2,3-Dehydroacyl-CoA + H2O (R02685, EC 4.2.1.17). Catalysed by enoyl-CoA hydratase: ECHS1; enoyl-CoA hydratase / long-chain 3-hydroxyacyl-CoA dehydrogenase: HADHA.
4. trans-2,3-Dehydroacyl-CoA => Acyl-CoA. Acyl-CoA + NADP+ <=> trans-2,3-Dehydroacyl-CoA + NADPH + H+ (R07162, EC 1.3.1.38). Catalysed by mitochondrial enoyl-[acyl-carrier protein] reductase / trans-2-enoyl-CoA reductase: MECR.
5. From the substrate of step 1: Butanoyl-CoA + Acetyl-CoA <=> 3-Oxohexanoyl-CoA. Reaction R01177 (ACAT1, ACAT2, ACAA2, HADHB, ACAA1), as in step 24 of module M00087.
6. 3-Oxohexanoyl-CoA <=> (S)-Hydroxyhexanoyl-CoA. Reaction R04748 (HADH, EHHADH, HADHA), as in step 23 of module M00087.
7. (S)-Hydroxyhexanoyl-CoA <=> trans-Hex-2-enoyl-CoA. Reaction R04749 (ECHS1, EHHADH, HADHA), as in step 22 of module M00087.
8. trans-Hex-2-enoyl-CoA => Hexanoyl-CoA. trans-Hex-2-enoyl-CoA + NADPH + H+ <=> Hexanoyl-CoA + NADP+ (R06985, EC 1.3.1.38). Catalysed by mitochondrial enoyl-[acyl-carrier protein] reductase / trans-2-enoyl-CoA reductase: MECR.
9. Hexanoyl-CoA + Acetyl-CoA <=> 3-Oxooctanoyl-CoA. Reaction R04747 (ACAA2, HADHB, ACAA1), as in step 20 of module M00087.
10. 3-Oxooctanoyl-CoA <=> (S)-3-Hydroxyoctanoyl-CoA. Reaction R04745 (HADH, EHHADH, HADHA), as in step 19 of module M00087.
11. (S)-3-Hydroxyoctanoyl-CoA <=> trans-Oct-2-enoyl-CoA. Reaction R04746 (ECHS1, EHHADH, HADHA), as in step 18 of module M00087.
12. trans-Oct-2-enoyl-CoA => Octanoyl-CoA. Octanoyl-CoA + NADP+ <=> trans-Oct-2-enoyl-CoA + NADPH + H+ (R03776, EC 1.3.1.38). Catalysed by mitochondrial enoyl-[acyl-carrier protein] reductase / trans-2-enoyl-CoA reductase: MECR.
13. Octanoyl-CoA + Acetyl-CoA <=> 3-Oxodecanoyl-CoA. Reaction R03778 (ACAA2, HADHB, ACAA1), as in step 16 of module M00087.
14. 3-Oxodecanoyl-CoA <=> (S)-Hydroxydecanoyl-CoA. Reaction R04743 (HADH, EHHADH, HADHA), as in step 15 of module M00087.
15. (S)-Hydroxydecanoyl-CoA <=> trans-Dec-2-enoyl-CoA. Reaction R04744 (ECHS1, EHHADH, HADHA), as in step 14 of module M00087.
16. trans-Dec-2-enoyl-CoA => Decanoyl-CoA. Decanoyl-CoA + NADP+ <=> trans-Dec-2-enoyl-CoA + NADPH + H+ (R04753, EC 1.3.1.38). Catalysed by mitochondrial enoyl-[acyl-carrier protein] reductase / trans-2-enoyl-CoA reductase: MECR.
17. Decanoyl-CoA + Acetyl-CoA <=> 3-Oxododecanoyl-CoA. Reaction R04742 (ACAA2, HADHB, ACAA1), as in step 12 of module M00087.
18. 3-Oxododecanoyl-CoA <=> (S)-3-Hydroxydodecanoyl-CoA. Reaction R04741 (HADH, EHHADH, HADHA), as in step 11 of module M00087.
19. (S)-3-Hydroxydodecanoyl-CoA <=> 2-trans-Dodecenoyl-CoA. Reaction R04170 (ECHS1, EHHADH, HADHA), as in step 10 of module M00087.
20. 2-trans-Dodecenoyl-CoA => Lauroyl-CoA. Lauroyl-CoA + NADP+ <=> 2-trans-Dodecenoyl-CoA + NADPH + H+ (R03856, EC 1.3.1.38). Catalysed by mitochondrial enoyl-[acyl-carrier protein] reductase / trans-2-enoyl-CoA reductase: MECR.
21. Lauroyl-CoA + Acetyl-CoA <=> 3-Oxotetradecanoyl-CoA. Reaction R03858 (ACAA2, HADHB, ACAA1), as in step 8 of module M00087.
22. 3-Oxotetradecanoyl-CoA <=> (S)-3-Hydroxytetradecanoyl-CoA. Reaction R04739 (HADH, EHHADH, HADHA), as in step 7 of module M00087.
23. (S)-3-Hydroxytetradecanoyl-CoA <=> trans-Tetradec-2-enoyl-CoA. Reaction R04740 (ECHS1, EHHADH, HADHA), as in step 6 of module M00087.
24. trans-Tetradec-2-enoyl-CoA => Tetradecanoyl-CoA. Tetradecanoyl-CoA + NADP+ <=> trans-Tetradec-2-enoyl-CoA + NADPH + H+ (R03989, EC 1.3.1.38). Catalysed by mitochondrial enoyl-[acyl-carrier protein] reductase / trans-2-enoyl-CoA reductase: MECR.
25. Tetradecanoyl-CoA + Acetyl-CoA <=> 3-Oxopalmitoyl-CoA. Reaction R03991 (ACAA2, HADHB, ACAA1), as in step 4 of module M00087.
26. 3-Oxopalmitoyl-CoA <=> (S)-3-Hydroxyhexadecanoyl-CoA. Reaction R04737 (HADH, EHHADH, HADHA), as in step 3 of module M00087.
27. (S)-3-Hydroxyhexadecanoyl-CoA <=> trans-Hexadec-2-enoyl-CoA. Reaction R04738 (ECHS1, EHHADH, HADHA), as in step 2 of module M00087.
28. trans-Hexadec-2-enoyl-CoA => Palmitoyl-CoA. Palmitoyl-CoA + NADP+ <=> trans-Hexadec-2-enoyl-CoA + NADPH + H+ (R01278, EC 1.3.1.38). Catalysed by mitochondrial enoyl-[acyl-carrier protein] reductase / trans-2-enoyl-CoA reductase: MECR.

beta-Oxidation, peroxisome, VLCFA (module M00861, complete in this genome):
1. (6Z,9Z,12Z,15Z,18Z,21Z)-Tetracosahexaenoyl-CoA => (2E,6Z,9Z,12Z,15Z,18Z,21Z)-Tetracosaheptaenoyl-CoA. (6Z,9Z,12Z,15Z,18Z,21Z)-Tetracosahexaenoyl-CoA + Oxygen <=> (2E,6Z,9Z,12Z,15Z,18Z,21Z)-Tetracosaheptaenoyl-CoA + Hydrogen peroxide (R07934, EC 1.3.3.6). Catalysed by acyl-CoA oxidase: ACOX1, ACOX3.
2. (2E,6Z,9Z,12Z,15Z,18Z,21Z)-Tetracosaheptaenoyl-CoA => (3R,6Z,9Z,12Z,15Z,18Z,21Z)-3-Hydroxytetracosahexaenoyl-CoA. (3R,6Z,9Z,12Z,15Z,18Z,21Z)-3-Hydroxytetracosahexaenoyl-CoA <=> (2E,6Z,9Z,12Z,15Z,18Z,21Z)-Tetracosaheptaenoyl-CoA + H2O (R07935, EC 4.2.1.119). Catalysed by (3R)-3-hydroxyacyl-CoA dehydrogenase / 3a,7a,12a-trihydroxy-5b-cholest-24-enoyl-CoA hydratase / enoyl-CoA hydratase 2: HSD17B4 (129036691).
3. (3R,6Z,9Z,12Z,15Z,18Z,21Z)-3-Hydroxytetracosahexaenoyl-CoA => (6Z,9Z,12Z,15Z,18Z,21Z)-3-Oxotetracosahexaenoyl-CoA. (3R,6Z,9Z,12Z,15Z,18Z,21Z)-3-Hydroxytetracosahexaenoyl-CoA + NAD+ <=> (6Z,9Z,12Z,15Z,18Z,21Z)-3-Oxotetracosahexaenoyl-CoA + NADH + H+ (R07936, EC 1.1.1.-). Catalysed by (3R)-3-hydroxyacyl-CoA dehydrogenase / 3a,7a,12a-trihydroxy-5b-cholest-24-enoyl-CoA hydratase / enoyl-CoA hydratase 2: HSD17B4.
4. (6Z,9Z,12Z,15Z,18Z,21Z)-3-Oxotetracosahexaenoyl-CoA => (4Z,7Z,10Z,13Z,16Z,19Z)-Docosahexaenoyl-CoA. (4Z,7Z,10Z,13Z,16Z,19Z)-Docosahexaenoyl-CoA + Acetyl-CoA <=> CoA + (6Z,9Z,12Z,15Z,18Z,21Z)-3-Oxotetracosahexaenoyl-CoA (R07937, EC 2.3.1.16, 2.3.1.176). Catalysed by acetyl-CoA acyltransferase 1: ACAA1; sterol carrier protein 2: SCP2 (129036355).
5. New starting compound: (6Z,9Z,12Z,15Z,18Z)-Tetracosapentaenoyl-CoA => (2E,6Z,9Z,12Z,15Z,18Z)-Tetracosahexaenoyl-CoA. (6Z,9Z,12Z,15Z,18Z)-Tetracosapentaenoyl-CoA + Oxygen <=> (2E,6Z,9Z,12Z,15Z,18Z)-Tetracosahexaenoyl-CoA + Hydrogen peroxide (R07950, EC 1.3.3.6). Catalysed by acyl-CoA oxidase: ACOX1, ACOX3.
6. (2E,6Z,9Z,12Z,15Z,18Z)-Tetracosahexaenoyl-CoA => (3R,6Z,9Z,12Z,15Z,18Z)-3-Hydroxytetracosapentaenoyl-CoA. (3R,6Z,9Z,12Z,15Z,18Z)-3-Hydroxytetracosapentaenoyl-CoA <=> (2E,6Z,9Z,12Z,15Z,18Z)-Tetracosahexaenoyl-CoA + H2O (R07951, EC 4.2.1.119). Catalysed by (3R)-3-hydroxyacyl-CoA dehydrogenase / 3a,7a,12a-trihydroxy-5b-cholest-24-enoyl-CoA hydratase / enoyl-CoA hydratase 2: HSD17B4.
7. (3R,6Z,9Z,12Z,15Z,18Z)-3-Hydroxytetracosapentaenoyl-CoA => (6Z,9Z,12Z,15Z,18Z)-3-Oxotetracosapentaenoyl-CoA. (3R,6Z,9Z,12Z,15Z,18Z)-3-Hydroxytetracosapentaenoyl-CoA + NAD+ <=> (6Z,9Z,12Z,15Z,18Z)-3-Oxotetracosapentaenoyl-CoA + NADH + H+ (R07952, EC 1.1.1.-). Catalysed by (3R)-3-hydroxyacyl-CoA dehydrogenase / 3a,7a,12a-trihydroxy-5b-cholest-24-enoyl-CoA hydratase / enoyl-CoA hydratase 2: HSD17B4.
8. (6Z,9Z,12Z,15Z,18Z)-3-Oxotetracosapentaenoyl-CoA => (4Z,7Z,10Z,13Z,16Z)-Docosapentaenoyl-CoA. (4Z,7Z,10Z,13Z,16Z)-Docosapentaenoyl-CoA + Acetyl-CoA <=> CoA + (6Z,9Z,12Z,15Z,18Z)-3-Oxotetracosapentaenoyl-CoA (R07953, EC 2.3.1.16, 2.3.1.176). Catalysed by acetyl-CoA acyltransferase 1: ACAA1; sterol carrier protein 2: SCP2.

Fatty acid biosynthesis, initiation (module M00082, complete in this genome):
1. Acetyl-CoA => Malonyl-CoA. ATP + Acetyl-CoA + HCO3- <=> ADP + Orthophosphate + Malonyl-CoA (R00742, EC 6.4.1.2). Catalysed by acetyl-CoA carboxylase / biotin carboxylase 1: ACACA (129016981).
2. Malonyl-CoA => Malonyl-[acyl-carrier protein]. Malonyl-CoA + Acyl-carrier protein <=> CoA + Malonyl-[acyl-carrier protein] (R01626, EC 2.3.1.39, 2.3.1.85). Catalysed by [acyl-carrier-protein] S-malonyltransferase: MCAT (129023363); fatty acid synthase, animal type: FASN.
3. From the substrate of step 1: Acetyl-CoA => Acetyl-[acyl-carrier protein]. Acetyl-CoA + Acyl-carrier protein <=> CoA + Acetyl-[acyl-carrier protein] (R01624, EC 2.3.1.85). Catalysed by fatty acid synthase, animal type: FASN.
4. Acetyl-[acyl-carrier protein] + Malonyl-[acyl-carrier protein] => Acetoacetyl-[acp]. Reaction R04355 (FASN, OXSM), as in step 1 of module M00083.

Further reactions:
* Hexadecanoic acid => Palmitoyl-CoA. ATP + Hexadecanoic acid + CoA <=> AMP + Palmitoyl-CoA + Diphosphate (R01280, EC 6.2.1.3). Catalysed by long-chain-fatty-acid---CoA ligase: ACSL4 (129024308), ACSL3 (129031387), ACSL1 (129034666), ACSL6 (129036679), ACSL5 (129044918); long-chain-fatty-acid---CoA ligase: ACSBG1 (129013990), 129019808.
* Hexadecanoyl-[acp] => Hexadecanoic acid. Hexadecanoyl-[acp] + H2O <=> Acyl-carrier protein + Hexadecanoic acid (R01706, EC 2.3.1.85). Catalysed by fatty acid synthase, animal type: FASN.
* Hexadecanoyl-[acp] => 3-Oxostearoyl-[acp]. Hexadecanoyl-[acp] + Malonyl-[acyl-carrier protein] <=> 3-Oxostearoyl-[acp] + Acyl-carrier protein + CO2 (R07762, EC 2.3.1.179, 2.3.1.199). Catalysed by 3-oxoacyl-[acyl-carrier-protein] synthase II: OXSM; elongation of very long chain fatty acids protein 6: 129019052, ELOVL6 (129035012).
* Palmitoyl-CoA => Hexadecanoic acid. Palmitoyl-CoA + H2O <=> CoA + Hexadecanoic acid (R01274, EC 3.1.2.22). Catalysed by palmitoyl-protein thioesterase: PPT2 (129039441), PPT1 (129039531).
* Palmitoyl-CoA => 3-Oxostearoyl-CoA. Malonyl-CoA + Palmitoyl-CoA <=> 3-Oxostearoyl-CoA + CoA + CO2 (R07758, EC 2.3.1.199). Catalysed by elongation of very long chain fatty acids protein 6: 129019052, ELOVL6.
* 3-Oxostearoyl-CoA => 3-Hydroxyoctadecanoyl-CoA. 3-Oxostearoyl-CoA + NADPH + H+ <=> 3-Hydroxyoctadecanoyl-CoA + NADP+ (R07759, EC 1.1.1.330). Catalysed by 17beta-estradiol 17-dehydrogenase / very-long-chain 3-oxoacyl-CoA reductase: HSD17B12 (129007106).
* 3-Hydroxyoctadecanoyl-CoA => (2E)-Octadecenoyl-CoA. 3-Hydroxyoctadecanoyl-CoA <=> (2E)-Octadecenoyl-CoA + H2O (R07760, EC 4.2.1.134). Catalysed by very-long-chain (3R)-3-hydroxyacyl-CoA dehydratase: HACD1 (129006398), HACD3 (129013675), HACD2 (129033024), HACD4 (129044464).
* (2E)-Octadecenoyl-CoA => Stearoyl-CoA. (2E)-Octadecenoyl-CoA + NADPH + H+ <=> Stearoyl-CoA + NADP+ (R07761, EC 1.3.1.93). Catalysed by very-long-chain enoyl-CoA reductase: TECR (129019369).
* Links Stearoyl-CoA and Oleoyl-CoA. Stearoyl-CoA + 2 Ferrocytochrome b5 + Oxygen + 2 H+ <=> Oleoyl-CoA + 2 Ferricytochrome b5 + 2 H2O (R02222, EC 1.14.19.1). Catalysed by stearoyl-CoA desaturase (Delta-9 desaturase): SCD (129006797), 129017522, SCD5 (129035501).
* Linoleoyl-CoA => gamma-Linolenoyl-CoA. Linoleoyl-CoA + 2 Ferrocytochrome b5 + Oxygen + 2 H+ <=> gamma-Linolenoyl-CoA + 2 Ferricytochrome b5 + 2 H2O (R03814, EC 1.14.19.3). Catalysed by acyl-CoA 6-desaturase (Delta-6 desaturase): FADS2 (129007403).
* (9Z,12Z,15Z)-Octadecatrienoyl-CoA => (6Z,9Z,12Z,15Z)-Octadecatetraenoyl-CoA. (9Z,12Z,15Z)-Octadecatrienoyl-CoA + 2 Ferrocytochrome b5 + Oxygen + 2 H+ <=> (6Z,9Z,12Z,15Z)-Octadecatetraenoyl-CoA + 2 Ferricytochrome b5 + 2 H2O (R07933, EC 1.14.19.3). Catalysed by acyl-CoA 6-desaturase (Delta-6 desaturase): FADS2.
* Oleoyl-CoA => (6Z,9Z)-Octadecadienoyl-CoA. Oleoyl-CoA + 2 Ferrocytochrome b5 + Oxygen + 2 H+ <=> (6Z,9Z)-Octadecadienoyl-CoA + 2 Ferricytochrome b5 + 2 H2O (R12167, EC 1.14.19.3). Catalysed by acyl-CoA 6-desaturase (Delta-6 desaturase): FADS2.
* L-Palmitoylcarnitine => Palmitoyl-CoA. Palmitoyl-CoA + L-Carnitine <=> CoA + L-Palmitoylcarnitine (R01923, EC 2.3.1.21). Catalysed by carnitine O-palmitoyltransferase 1, liver isoform: CPT1A (129007887); carnitine O-palmitoyltransferase 2: CPT2 (129040229); carnitine O-palmitoyltransferase 1, muscle isoform: CPT1B (129023118); carnitine O-palmitoyltransferase 1, brain isoform: CPT1C (129020460).
* (9Z,12Z,15Z,18Z,21Z)-Tetracosapentaenoyl-CoA => (6Z,9Z,12Z,15Z,18Z,21Z)-Tetracosahexaenoyl-CoA. (9Z,12Z,15Z,18Z,21Z)-Tetracosapentaenoyl-CoA + 2 Ferrocytochrome b5 + Oxygen + 2 H+ <=> (6Z,9Z,12Z,15Z,18Z,21Z)-Tetracosahexaenoyl-CoA + 2 Ferricytochrome b5 + 2 H2O (R11110, EC 1.14.19.3). Catalysed by acyl-CoA 6-desaturase (Delta-6 desaturase): FADS2.
* (9Z,12Z,15Z,18Z)-Tetracosatetraenoyl-CoA => (6Z,9Z,12Z,15Z,18Z)-Tetracosapentaenoyl-CoA. (9Z,12Z,15Z,18Z)-Tetracosatetraenoyl-CoA + 2 Ferrocytochrome b5 + Oxygen + 2 H+ <=> (6Z,9Z,12Z,15Z,18Z)-Tetracosapentaenoyl-CoA + 2 Ferricytochrome b5 + 2 H2O (R11111, EC 1.14.19.3). Catalysed by acyl-CoA 6-desaturase (Delta-6 desaturase): FADS2.
* Icosenoyl-CoA => (8Z,11Z)-Icosadienoyl-CoA. Icosenoyl-CoA + 2 Ferrocytochrome b5 + Oxygen + 2 H+ <=> (8Z,11Z)-Icosadienoyl-CoA + 2 Ferricytochrome b5 + 2 H2O (R12168, EC 1.14.19.3). Catalysed by acyl-CoA 6-desaturase (Delta-6 desaturase): FADS2.
* (8Z,11Z)-Icosadienoyl-CoA => (5Z,8Z,11Z)-Icosatrienoyl-CoA. (8Z,11Z)-Icosadienoyl-CoA + 2 Ferrocytochrome b5 + Oxygen + 2 H+ <=> (5Z,8Z,11Z)-Icosatrienoyl-CoA + 2 Ferricytochrome b5 + 2 H2O (R12169, EC 1.14.19.44). Catalysed by acyl-CoA (8-3)-desaturase (Delta-5 desaturase): FADS1 (129007401).
* (11Z,14Z,17Z)-Icosatrienoyl-CoA => (8Z,11Z,14Z,17Z)-Icosatetraenoyl-CoA. (11Z,14Z,17Z)-Icosatrienoyl-CoA + 2 Ferrocytochrome b5 + Oxygen + 2 H+ <=> (8Z,11Z,14Z,17Z)-Icosatetraenoyl-CoA + 2 Ferricytochrome b5 + 2 H2O (R12170, EC 1.14.19.3). Catalysed by acyl-CoA 6-desaturase (Delta-6 desaturase): FADS2.
* (8Z,11Z,14Z,17Z)-Icosatetraenoyl-CoA => (5Z,8Z,11Z,14Z,17Z)-Icosapentaenoyl-CoA. (8Z,11Z,14Z,17Z)-Icosatetraenoyl-CoA + 2 Ferrocytochrome b5 + Oxygen + 2 H+ <=> (5Z,8Z,11Z,14Z,17Z)-Icosapentaenoyl-CoA + 2 Ferricytochrome b5 + 2 H2O (R11060, EC 1.14.19.44). Catalysed by acyl-CoA (8-3)-desaturase (Delta-5 desaturase): FADS1.
* (11Z,14Z)-Icosadienoyl-CoA => 8,11,14-Eicosatrienoyl-CoA. (11Z,14Z)-Icosadienoyl-CoA + 2 Ferrocytochrome b5 + Oxygen + 2 H+ <=> 8,11,14-Eicosatrienoyl-CoA + 2 Ferricytochrome b5 + 2 H2O (R12171, EC 1.14.19.3). Catalysed by acyl-CoA 6-desaturase (Delta-6 desaturase): FADS2.
* 8,11,14-Eicosatrienoyl-CoA => Arachidonyl-CoA. 8,11,14-Eicosatrienoyl-CoA + 2 Ferrocytochrome b5 + Oxygen + 2 H+ <=> Arachidonyl-CoA + 2 Ferricytochrome b5 + 2 H2O (R11059, EC 1.14.19.44). Catalysed by acyl-CoA (8-3)-desaturase (Delta-5 desaturase): FADS1.
* Malonate => Malonyl-CoA. ATP + Malonate + CoA <=> AMP + Diphosphate + Malonyl-CoA (R12300, EC 6.2.1.76, 6.2.1.-). Catalysed by malonyl-CoA/methylmalonyl-CoA synthetase: ACSF3 (129015335).

Other genes on the map:
* ELOVL2 (129038622): (RefSeq) very long chain fatty acid elongase 2 isoform X2 [K10205; EC 2.3.1.199]
* ELOVL5 (129039628): (RefSeq) very long chain fatty acid elongase 5 isoform X1 [K10244; EC 2.3.1.199]
* ELOVL1 (129038503): (RefSeq) very long chain fatty acid elongase 1 isoform X1 [K10247; EC 2.3.1.199]
* ELOVL3 (129006742): (RefSeq) very long chain fatty acid elongase 3 isoform X1 [K10248; EC 2.3.1.199]
* ELOVL4 (129039239): (RefSeq) very long chain fatty acid elongase 4 [K10249; EC 2.3.1.199]
* ELOVL7 (129037005): (RefSeq) very long chain fatty acid elongase 7 isoform X1 [K10250; EC 2.3.1.199]
* HSD17B8 (129038164): (RefSeq) (3R)-3-hydroxyacyl-CoA dehydrogenase [K13370; EC 1.1.1.62, 1.1.1.239]

Modules complete in this genome:
* beta-Oxidation, acyl-CoA synthesis (M00086)
* Fatty acid elongation in endoplasmic reticulum (M00415)
* Fatty acid biosynthesis, initiation (M00082)
* Fatty acid biosynthesis, elongation (M00083)
* Fatty acid elongation in mitochondria (M00085)
* beta-Oxidation (M00087)
* beta-Oxidation, peroxisome, VLCFA (M00861)
* Fatty acid biosynthesis in mitochondria, animals (M00873)
